Pathway: C5-Branched dibasic acid metabolism - Cupriavidus necator H16
KEGG pathway reh00660
Organism: Cupriavidus necator H16 (Prokaryotes > Bacteria > Betaproteobacteria > Cupriavidus)
Derived from the reference map by orthology, which does not show that the pathway is active here.
Class: Metabolism > Carbohydrate metabolism

[Isoleucine biosynthesis, pyruvate => 2-oxobutanoate (module M00535, partly present)]
(1) Pyruvate => (R)-2-Methylmalate. Reaction R07399. No gene is listed for this step.
(2) (R)-2-Methylmalate <=> 2-Methylmaleate. (R)-2-Methylmalate <=> 2-Methylmaleate + H2O (R03896, EC 4.2.1.35). Catalysed by 3-isopropylmalate/(R)-2-methylmalate dehydratase large subunit: leuC1 (H16_A1236), leuC2 (H16_A1549), leuC3 (H16_A2621), leuC4 (H16_B0052), leuC5 (H16_B2275); 3-isopropylmalate/(R)-2-methylmalate dehydratase small subunit: leuD1 (H16_A1237), leuD2 (H16_A1550), leuD3 (H16_A2620), leuD4 (H16_B0051), leuD5 (H16_B2276).
(3) 2-Methylmaleate <=> D-erythro-3-Methylmalate. 2-Methylmaleate + H2O <=> D-erythro-3-Methylmalate (R03898, EC 4.2.1.35). Catalysed by 3-isopropylmalate/(R)-2-methylmalate dehydratase large subunit: leuC1, leuC2, leuC3, leuC4, leuC5; 3-isopropylmalate/(R)-2-methylmalate dehydratase small subunit: leuD1, leuD2, leuD3, leuD4, leuD5.
(4) D-erythro-3-Methylmalate <=> 2-Oxobutanoate. 2-Oxobutanoate + CO2 + NADH + H+ <=> D-erythro-3-Methylmalate + NAD+ (R00994, EC 1.1.1.85). Catalysed by 3-isopropylmalate dehydrogenase: leuB3 (H16_A2619).

[Further reactions]
  Pyruvate => Parapyruvate. Parapyruvate <=> 2 Pyruvate (R00008, EC 4.1.3.17). Catalysed by 4-hydroxy-4-methyl-2-oxoglutarate aldolase: menG2 (H16_B0348).
  Pyruvate => (S)-2-Acetolactate. (S)-2-Acetolactate + CO2 <=> 2 Pyruvate (R00226, EC 2.2.1.6). Catalysed by acetolactate synthase I/II/III large subunit: ilvB (H16_A1035), h16_A2231 (H16_A2231), h16_B0313 (H16_B0313), h16_B0589 (H16_B0589), h16_B0735 (H16_B0735), h16_B2452 (H16_B2452); acetolactate synthase I/III small subunit: ilvH (H16_A1036).
  L-erythro-3-Methylmalyl-CoA <=> 2-Methylfumaryl-CoA. L-erythro-3-Methylmalyl-CoA <=> 2-Methylfumaryl-CoA + H2O (R05076, EC 4.2.1.148). Catalysed by 2-methylfumaryl-CoA hydratase: h16_B0354 (H16_B0354).
  Itaconate <=> Itaconyl-CoA. ATP + Itaconate + CoA <=> ADP + Orthophosphate + Itaconyl-CoA (R02404, EC 6.2.1.5). Catalysed by succinyl-CoA synthetase alpha subunit: sucD (H16_A0548); succinyl-CoA synthetase beta subunit: sucC (H16_A0547).
  Itaconyl-CoA <=> Itaconate. Succinyl-CoA + Itaconate <=> Succinate + Itaconyl-CoA (R02407, EC 2.8.3.-). Catalysed by itaconate CoA-transferase: h16_A2423 (H16_A2423), h16_A3377 (H16_A3377), h16_B0682 (H16_B0682), h16_B2114 (H16_B2114).
  (S)-2-Methylmalate <=> (3S)-Citramalyl-CoA. Succinyl-CoA + (S)-2-Methylmalate <=> Succinate + (3S)-Citramalyl-CoA (R03154, EC 2.8.3.22). Catalysed by itaconate CoA-transferase: h16_A2423, h16_A3377, h16_B0682, h16_B2114.
